One subsystem of Sphingomonas_sp__Leaf357_SEED_model (roschlec/phdproject), a genome-scale metabolic model of Sphingomonas sp. Leaf357: 12 reactions and 9 genes.
The model file names no subsystems; reactions are grouped by the subsystem or pathway that their identifiers have in BiGG, VMH, KEGG or MetaCyc, so a group may be only a fragment of its pathway.

reaction | equation | compartment | EC | gene rule | PMID
D-erythrose 4-phosphate:NAD+ oxidoreductase | H2O + NAD + D-Erythrose4-phosphate => NADH + 2 H+ + 4-Phosphoerythronate | cytosol_0 | 1.2.1.72 | fig|1736350.4.peg.2057 | -
NAD-dependent threonine 4-phosphate dehydrogenase | NAD + 4-(Phosphonooxy)-threonine <=> NADH + H+ + 2-Amino-3-oxo-4-phosphonooxybutyrate | cytosol_0 | 1.1.1.262 | fig|1736350.4.peg.2398 or fig|1736350.4.peg.2398 | -
rxn05116 | H+ + 2-Amino-3-oxo-4-phosphonooxybutyrate => CO2 + 3-Amino-2-oxopropyl phosphate | cytosol_0 | - | fig|1736350.4.peg.2398 | -
pyridoxine 5'-phosphate synthase | 1-deoxy-D-xylulose5-phosphate + 3-Amino-2-oxopropyl phosphate => 2 H2O + Phosphate + H+ + Pyridoxine phosphate | cytosol_0 | 2.6.99.2 | fig|1736350.4.peg.45 | -
ATP pyridoxine 5 phosphotransferase | ATP + Pyridoxol <=> ADP + H+ + Pyridoxine phosphate | cytosol_0 | 2.7.1.-, 2.7.1.35 | fig|1736350.4.peg.2949 | -
Pyridoxine 5-phosphate:oxygen oxidoreductase (deaminating) | O2 + Pyridoxine phosphate => Pyridoxal phosphate + H2O2 | cytosol_0 | 1.4.3.5 | fig|1736350.4.peg.2655 or fig|1736350.4.peg.356 | -
ATP:pyridoxal 5'-phosphotransferase | ATP + Pyridoxal <=> ADP + Pyridoxal phosphate + H+ | cytosol_0 | 2.7.1.35 | fig|1736350.4.peg.2949 | -
O-Phospho-4-hydroxy-L-threonine phospho-lyase (adding water) | H2O + 4-(Phosphonooxy)-threonine => Phosphate + 4-Hydroxy-L-threonine | cytosol_0 | 4.2.3.1 | fig|1736350.4.peg.1643 or fig|1736350.4.peg.59 | -
ATP:pyridoxal 5'-phosphotransferase | ATP + PM <=> ADP + H+ + Pyridoxamine phosphate | cytosol_0 | 2.7.1.35 | fig|1736350.4.peg.2949 | -
Pyridoxamine-5'-phosphate:oxygen oxidoreductase (deaminating) | H2O + O2 + Pyridoxamine phosphate => NH3 + Pyridoxal phosphate + H2O2 | cytosol_0 | 1.4.3.5 | fig|1736350.4.peg.2655 or fig|1736350.4.peg.356 | -
O-Phospho-4-hydroxy-L-threonine:2-oxoglutarate aminotransferase | 2-Oxoglutarate + 4-(Phosphonooxy)-threonine <=> L-Glutamate + 2-Oxo-3-hydroxy-4-phosphobutanoate | cytosol_0 | 2.6.1.52 | fig|1736350.4.peg.1255 | -
Pyridoxal 5 phosphate synthase | D-Ribulose5-phosphate + L-Glutamine + Glyceraldehyde3-phosphate => Phosphate + L-Glutamate + H+ + Pyridoxal phosphate + 3 H2O | cytosol_0 | - | unknown gene | -

Subsystem: Vitamin B6 metabolism